Cofactor and Prosthetic Group Biosynthesis in Singulisphaera acidiphila DSM 18658
Subsystem of KBase model GCF_000242455.2, a genome-scale metabolic model of Singulisphaera acidiphila DSM 18658. It holds 5 reactions and 8 genes.
The model file names no subsystems; reactions are grouped by the subsystem or pathway that their identifiers have in BiGG, VMH, KEGG or MetaCyc, so a group may be only a fragment of its pathway.

1. Biotin synthase (rxn08180_c0), EC 2.8.1.6
   S-Adenosyl-L-methionine + S + Dethiobiotin -> L-Methionine + H+ + BIOT + 5'-Deoxyadenosine  (cytosol)
   Genes: SINAC_RS31385

2. 2C-methyl-D-erythritol 2,4 cyclodiphosphate dehydratase (rxn05293_c0)
   NADH + H+ + 2-C-methyl-D-erythritol2-4-cyclodiphosphate -> H2O + NAD + 1-Hydroxy-2-methyl-2-butenyl 4-diphosphate  (cytosol)
   Genes: SINAC_RS09410

3. thiazole phosphate synthesis (rxn09310_c0)
   ATP + L-Tyrosine + L-Cysteine + 1-deoxy-D-xylulose5-phosphate -> H2O + CO2 + PPi + AMP + L-Alanine + 2 H+ + 4-Methyl-5--2-phosphoethyl-thiazole + 4-Hydroxy-benzylalcohol  (cytosol)
   Genes: SINAC_RS01230 and SINAC_RS31400 and SINAC_RS17560 and SINAC_RS32685 and SINAC_RS22490 and SINAC_RS25790

4. 4-amino-2-methyl-5-phosphomethylpyrimidine synthetase (rxn08131_c0)
   H2O + NAD + AIR -> NADH + 2 Formate + 4 H+ + 4-Amino-5-phosphomethyl-2-methylpyrimidine  (cytosol)

5. S-adenosylmethione:2-demethylmenaquinone methyltransferase (rxn10094_c0)
   S-Adenosyl-L-methionine + 2-Demethylmenaquinone 8 -> S-Adenosyl-homocysteine + H+ + Menaquinone 8  (cytosol)